Lactobacillus plantarum subsp. plantarum NC8 (Tjmoutinho/Lactobacillus): Valine, leucine and isoleucine degradation
Organism: Lactiplantibacillus plantarum subsp. plantarum NC8
3 reactions and 1 gene.
The model file names no subsystems; reactions are grouped by the subsystem or pathway that their identifiers have in BiGG, VMH, KEGG or MetaCyc, so a group may be only a fragment of its pathway.

1. L-Isoleucine:2-oxoglutarate aminotransferase, EC 2.6.1.42
   2-Oxoglutarate + L-Isoleucine ⇌ L-Glutamate + 3MOP  (cytosol)
   Genes: 1036177_._3_._peg_._2672

2. L-Valine:2-oxoglutarate aminotransferase, EC 2.6.1.42, 2.6.1.6
   2-Oxoglutarate + L-Valine ⇌ L-Glutamate + 3-Methyl-2-oxobutanoate  (cytosol)
   Genes: 1036177_._3_._peg_._2672

3. L-Leucine:2-oxoglutarate aminotransferase, EC 2.6.1.42, 2.6.1.6, 2.6.1.67
   2-Oxoglutarate + L-Leucine ⇌ L-Glutamate + 4MOP  (cytosol)
   Genes: 1036177_._3_._peg_._2672